Path2Models BMID000000140977: Glutathione metabolism
Organism: Mycobacterium avium (strain 104)
18 reactions and 27 genes.
The model assigns no subsystems; reactions are grouped by the KEGG pathway of their KEGG reaction, so a group may be only a fragment of its pathway. Arrows are two-way because the pipeline did not curate directions.

reaction | equation | compartment | EC | gene rule | PMID
MNXR2793_i: 6-phospho-D-gluconate:NADP+ 2-oxidoreductase (decarboxylating) | CO(2) + D-ribulose 5-phosphate(2-) + NADPH <-> 6-phosphonatooxy-D-gluconate + NADP(+) | intracellular | 1.1.1.-, 1.1.1.44 | MAV_1253 or MAV_2871 or MetaCyc_GH3Y_1253_MONOMER or MetaCyc_GH3Y_2871_MONOMER or MetaCyc_GH3Y_917_MONOMER or MetaCyc_GH3Y_1928_MONOMER | -
MNXR2456_i: D-glucose-6-phosphate:NADP+ 1-oxidoreductase | H(+) + 6-O-phosphono-D-glucono-1,5-lactone + NADPH <-> NADP(+) + beta-D-glucose 6-phosphate(2-) | intracellular | 1.1.1.49 | MAV_1252 or MAV_2733 or MAV_3329 or MetaCyc_GH3Y_1252_MONOMER or MetaCyc_GH3Y_2733_MONOMER or MetaCyc_GH3Y_3329_MONOMER | -
MNXR31729_i: Isocitrate:NADP+ oxidoreductase (decarboxylating) | CO(2) + 2-oxoglutarate + NADPH <-> NADP(+) + isocitrate(3-) | intracellular | 1.1.1.42 | MAV_4311 or MAV_4313 or MAV_5105 | -
MNXR2826_i: glutathione:NADP+ oxidoreductase | H(+) + glutathione disulfide(2-) + NADPH <-> NADP(+) + 2 glutathione | intracellular | 1.6.4.2, 1.8.1.7 | MAV_3710 or MetaCyc_GH3Y_3710_MONOMER | -
MNXR2828_i: glutathione:hydrogen-peroxide oxidoreductase | hydrogen peroxide + 2 glutathione <-> glutathione disulfide(2-) + 2 H2O | intracellular | 1.11.1.9 | MAV_4129 or MetaCyc_GH3Y_4129_MONOMER | -
MNXR59453_i: glutathione:lipid-hydroperoxide oxidoreductase | lipid + glutathione disulfide(2-) + 2 H2O <-> alkyl hydroperoxide + 2 glutathione | intracellular | 1.11.1.12 | MetaCyc_GH3Y_4129_MONOMER | -
MNXR31648_i: glutathione gamma-glutamylaminopeptidase | H2O + glutathione <-> L-cysteinylglycine + L-glutamate | intracellular | 2.3.2.2, 3.4.11.4, 3.4.19.13 | MAV_0717 | -
MNXR718_i: L-cysteinylglycine dipeptidase | H2O + L-cysteinylglycine <-> glycine + L-cysteine zwitterion | intracellular | 3.4.11.1, 3.4.11.2, 3.4.11.23, 3.4.13.-, 3.4.13.18, 3.4.13.3 | MAV_1704 or MAV_2279 | -
MNXR32879_i: L-glutamate:L-cysteine gamma-ligase (ADP-forming) | H(+) + L-gamma-glutamyl-L-cysteinate(1-) + ADP + phosphate <-> ATP + L-cysteine zwitterion + L-glutamate | intracellular | 6.3.2.2 | MAV_0399 or MetaCyc_GH3Y_399_MONOMER | -
MNXR48635_i: (5-Glutamyl)-peptide:amino-acid 5-glutamyltransferase | H2O + R-S-Glutathione <-> H(+) + R-S-Cysteinylglycine + L-glutamate | intracellular | 2.3.2.2 | MAV_0717 | -
MNXR15854_i: R04951 | H2O + R-S-Cysteinylglycine <-> S-alkyl-L-cysteine + glycine | intracellular | 3.4.11.1, 3.4.11.2, 3.4.11.23, 3.4.13.- | MAV_1704 or MAV_2279 | -
MNXR2832_i: gamma-L-glutamyl-L-cysteine:glycine ligase (ADP-forming) | H(+) + glutathione + ADP + phosphate <-> glycine + ATP + L-gamma-glutamyl-L-cysteinate(1-) | intracellular | 6.3.2.3 | - | -
MNXR33124_i: 5-oxo-L-proline amidohydrolase (ATP-hydrolysing) | 2 H2O + ATP + 5-oxo-L-prolinate <-> H(+) + ADP + L-glutamate + phosphate | intracellular | 3.5.2.9 | - | -
MNXR54737_i: glutathione:L-amino-acid 5-glutamyltransferase | H(+) + an L-amino acid + glutathione <-> 5-L-glutamyl amino acid + L-cysteinylglycine | intracellular | 2.3.2.2 | MAV_0717 or MetaCyc_GH3Y_718_MONOMER | -
MNXR54280_i: (5-L-Glutamyl)-L-amino-acid 5-glutamyltransferase (cyclizing) | H(+) + an L-amino acid + 5-oxo-L-prolinate <-> 5-L-glutamyl amino acid | intracellular | 2.3.2.4 | - | -
MNXR4895_i: S-adenosylmethioninamine:spermidine 3-aminopropyltransferase | H(+) + 5'-S-methyl-5'-thioadenosine + spermine(4+) <-> spermidine(3+) + S-adenosylmethioninaminium | intracellular | 2.5.1.16, 2.5.1.22 | MAV_3480 | -
MNXR4892_i: S-adenosylmethioninamine:putrescine 3-aminopropyltransferase | H(+) + spermidine(3+) + 5'-S-methyl-5'-thioadenosine <-> putrescine + S-adenosylmethioninaminium | intracellular | 2.5.1.16 | MAV_3480 or MetaCyc_GH3Y_3480_MONOMER | -
MNXR60752_i: S-adenosylmethioninamine:cadaverine 3-aminopropyltransferase | H(+) + 5'-S-methyl-5'-thioadenosine + aminopropylcadaverine <-> S-adenosylmethioninaminium + cadaverine | intracellular | 2.5.1.16 | MAV_3480 | -

Genes: MAV_1253, MAV_2871, MetaCyc_GH3Y_1253_MONOMER, MetaCyc_GH3Y_2871_MONOMER, MetaCyc_GH3Y_917_MONOMER, MetaCyc_GH3Y_1928_MONOMER, MAV_1252, MAV_2733, MAV_3329, MetaCyc_GH3Y_1252_MONOMER, MetaCyc_GH3Y_2733_MONOMER, MetaCyc_GH3Y_3329_MONOMER, MAV_3480, MetaCyc_GH3Y_3480_MONOMER, MAV_1704, MAV_2279, MAV_0717, MAV_4129, MetaCyc_GH3Y_4129_MONOMER, MAV_4311, MAV_4313, MAV_5105, MAV_0399, MetaCyc_GH3Y_399_MONOMER, MetaCyc_GH3Y_718_MONOMER, MAV_3710, MetaCyc_GH3Y_3710_MONOMER